Cardiolipin Biosynthesis CL(i-13:0/i-14:0/a-15:0/a-15:0) (SMP0057567, PW058488)

Organism: Homo sapiens
Category: Disease

Description:
Cardiolipin (CL) is an important component of the inner mitochondrial membrane where it constitutes about 20% of the total lipid composition. It is essential for the optimal function of numerous enzymes that are involved in mitochondrial energy metabolism. (Wikipedia) Cardiolipin biosynthesis occurs mainly in the mitochondria, but there also exists an alternative synthesis route for CDP-diacylglycerol that takes place in the endoplasmic reticulum. This second route may supplement this pathway. All membrane-localized enzymes are coloured dark green in the image. First, dihydroxyacetone phosphate (or glycerone phosphate) from glycolysis is used by the cytosolic enzyme glycerol-3-phosphate dehydrogenase [NAD(+)] to synthesize sn-glycerol 3-phosphate. Second, the mitochondrial outer membrane enzyme glycerol-3-phosphate acyltransferase esterifies an acyl-group to the sn-1 position of sn-glycerol 3-phosphate to form 1-acyl-sn-glycerol 3-phosphate (lysophosphatidic acid or LPA). Third, the enzyme 1-acyl-sn-glycerol-3-phosphate acyltransferase converts LPA into phosphatidic acid (PA or 1,2-diacyl-sn-glycerol 3-phosphate) by esterifying an acyl-group to the sn-2 position of the glycerol backbone. PA is then transferred to the inner mitochondrial membrane to continue cardiolipin synthesis. Fourth, magnesium-dependent phosphatidate cytidylyltransferase catalyzes the conversion of PA into CDP-diacylglycerol. Fifth, CDP-diacylglycerol--glycerol-3-phosphate 3-phosphatidyltransferase synthesizes phosphatidylglycerophosphate (PGP). Sixth, phosphatidylglycerophosphatase and protein-tyrosine phosphatase dephosphorylates PGP to form phosphatidylglycerol (PG). Last, cardiolipin synthase catalyzes the synthesis of cardiolipin by transferring a phosphatidyl group from a second CDP-diacylglycerol to PG. It requires a divalent metal cation cofactor. Newly synthesized cardiolipins undergo remodeling, a process carried out by the enzyme tafazzin. A mutated tafazzin gene disrupts this post-synthetic remodeling and causes Barth syndrome (BTHS), an X-linked human disease (PMID: 16973164). BTHS patients seem to lack acyl specificity and consequently, many potential cardiolipin species can exist (PMID: 16226238).

Steps:
1. NADH + Dihydroxyacetone phosphate + Hydrogen Ion => NAD + Glycerol 3-phosphate; catalyst: Glycerol-3-phosphate dehydrogenase [NAD(+)], cytoplasmic (GPD1)
2. Isotridecanoyl-CoA + Glycerol 3-phosphate => Coenzyme A + LPA(i-13:0/0:0); catalyst: Glycerol-3-phosphate acyltransferase 1, mitochondrial (GPAM)
3. LPA(i-13:0/0:0) + Isotetradecanoyl-CoA => Coenzyme A + PA(i-13:0/i-14:0); catalyst: 1-acyl-sn-glycerol-3-phosphate acyltransferase epsilon (AGPAT5)
4. Cytidine triphosphate + PA(i-13:0/i-14:0) => CDP-DG(i-13:0/i-14:0) + Pyrophosphate; catalyst: Phosphatidate cytidylyltransferase 2 (CDS2); EC 2.7.7.41
5. CDP-DG(i-13:0/i-14:0) + Glycerol 3-phosphate => Cytidine monophosphate + PGP(i-13:0/i-14:0); catalyst: CDP-diacylglycerol--glycerol-3-phosphate 3-phosphatidyltransferase, mitochondrial (PGS1); EC 2.7.8.5
6. Water + PGP(i-13:0/i-14:0) => Phosphate + PG(i-13:0/i-14:0); catalyst: Phosphatidylglycerophosphatase and protein-tyrosine phosphatase 1 (PTPMT1)
7. CDP-DG(a-15:0/a-15:0) + PG(i-13:0/i-14:0) => Cytidine monophosphate + CL(i-13:0/i-14:0/a-15:0/a-15:0); catalyst: Cardiolipin synthase (CRLS1)

Linked pathways:
Glycolysis via Dihydroxyacetone phosphate

Proteins:
Phosphatidate cytidylyltransferase 2 (CDS2, O95674); Cardiolipin synthase (CRLS1, Q9UJA2); CDP-diacylglycerol--glycerol-3-phosphate 3-phosphatidyltransferase, mitochondrial (PGS1, Q32NB8); Glycerol-3-phosphate acyltransferase 1, mitochondrial (GPAM, Q9HCL2); Glycerol-3-phosphate dehydrogenase [NAD(+)], cytoplasmic (GPD1, P21695); Phosphatidylglycerophosphatase and protein-tyrosine phosphatase 1 (PTPMT1, Q8WUK0); 1-acyl-sn-glycerol-3-phosphate acyltransferase epsilon (AGPAT5, Q9NUQ2)

Metabolites:
CDP-DG(a-15:0/a-15:0); CDP-DG(i-13:0/i-14:0); CL(i-13:0/i-14:0/a-15:0/a-15:0); Coenzyme A; Cytidine monophosphate; Cytidine triphosphate; Dihydroxyacetone phosphate; Glycerol 3-phosphate; Hydrogen Ion; Isotetradecanoyl-CoA; Isotridecanoyl-CoA; LPA(i-13:0/0:0); NAD; NADH; PA(i-13:0/i-14:0); PG(i-13:0/i-14:0); PGP(i-13:0/i-14:0); Phosphate; Pyrophosphate; Water

References:
PMID 16678169, PMID 21173190, PMID 22409430, PMID 18238778, PMID 16460752, PMID 24549054, PMID 7772607, PMID 14702039, PMID 17974005